A KEGG organism pathway
Organism: Enterobacteriaceae bacterium bta3-1 (Prokaryotes > Bacteria > Enterobacteria > unclassified Enterobacteriaceae)
The steps and any description are KEGG's general ones. This genome's genes are matched to them by orthology.
Only part of this genome's gene assignments is listed here.

[Genes]
  F652_3552: UDP-GlcNAc:undecaprenyl-phosphate/decaprenyl-phosphate GlcNAc-1-phosphate transferase [K02851; EC 2.7.8.33, 2.7.8.35]

This pathway is O-Antigen repeat unit biosynthesis - Enterobacteriaceae bacterium bta3-1.
KEGG pathway ebb00542
Class: Metabolism > Glycan biosynthesis and metabolism
